Metabolic pathways - Acinetobacter baumannii MDR-TJ (part 2 of 8)
KEGG pathway abr01100
Organism: Acinetobacter baumannii MDR-TJ (Prokaryotes > Bacteria > other Gammaproteobacteria > Acinetobacter)
Genes are placed on KEGG's reference pathway by orthology. The organism may not use every step.

## De novo purine biosynthesis, PRPP + glutamine => IMP (module M00048, complete in this genome)
8. 1-(5-Phospho-D-ribosyl)-5-amino-4-imidazolecarboxylate <=> 1-(5'-Phosphoribosyl)-5-amino-4-(N-succinocarboxamide)-imidazole. ATP + 1-(5-Phospho-D-ribosyl)-5-amino-4-imidazolecarboxylate + L-Aspartate <=> ADP + Orthophosphate + 1-(5'-Phosphoribosyl)-5-amino-4-(N-succinocarboxamide)-imidazole (R04591, EC 6.3.2.6). Catalysed by phosphoribosylaminoimidazole-succinocarboxamide synthase: ABTJ_00059.
9. 1-(5'-Phosphoribosyl)-5-amino-4-(N-succinocarboxamide)-imidazole <=> 1-(5'-Phosphoribosyl)-5-amino-4-imidazolecarboxamide. 1-(5'-Phosphoribosyl)-5-amino-4-(N-succinocarboxamide)-imidazole <=> Fumarate + 1-(5'-Phosphoribosyl)-5-amino-4-imidazolecarboxamide (R04559, EC 4.3.2.2). Catalysed by adenylosuccinate lyase: ABTJ_01067.
10. 1-(5'-Phosphoribosyl)-5-amino-4-imidazolecarboxamide <=> 1-(5'-Phosphoribosyl)-5-formamido-4-imidazolecarboxamide. 10-Formyltetrahydrofolate + 1-(5'-Phosphoribosyl)-5-amino-4-imidazolecarboxamide <=> Tetrahydrofolate + 1-(5'-Phosphoribosyl)-5-formamido-4-imidazolecarboxamide (R04560, EC 2.1.2.3). Catalysed by phosphoribosylaminoimidazolecarboxamide formyltransferase / IMP cyclohydrolase: ABTJ_01355.
11. 1-(5'-Phosphoribosyl)-5-formamido-4-imidazolecarboxamide <=> IMP. IMP + H2O <=> 1-(5'-Phosphoribosyl)-5-formamido-4-imidazolecarboxamide (R01127, EC 3.5.4.10). Catalysed by phosphoribosylaminoimidazolecarboxamide formyltransferase / IMP cyclohydrolase: ABTJ_01355.

## Valine/isoleucine biosynthesis, pyruvate => valine / 2-oxobutanoate => isoleucine (module M00019, complete in this genome)
1. Pyruvate <=> (S)-2-Acetolactate. (S)-2-Acetolactate + CO2 <=> 2 Pyruvate (R00226, EC 2.2.1.6). Catalysed by acetolactate synthase I/II/III large subunit: ABTJ_02853, ABTJ_03234; acetolactate synthase I/III small subunit: ABTJ_03233.
2. (S)-2-Acetolactate <=> 3-Hydroxy-3-methyl-2-oxobutanoic acid (R05071, EC 1.1.1.86). Catalysed by ketol-acid reductoisomerase: ABTJ_03232.
3. 3-Hydroxy-3-methyl-2-oxobutanoic acid => (R)-2,3-Dihydroxy-3-methylbutanoate. (R)-2,3-Dihydroxy-3-methylbutanoate + NADP+ <=> 3-Hydroxy-3-methyl-2-oxobutanoic acid + NADPH + H+ (R04440, EC 1.1.1.86). Catalysed by ketol-acid reductoisomerase: ABTJ_03232.
Alternative to steps 2-3: (S)-2-Acetolactate => (R)-2,3-Dihydroxy-3-methylbutanoate. (R)-2,3-Dihydroxy-3-methylbutanoate + NADP+ <=> (S)-2-Acetolactate + NADPH + H+ (R04439, EC 1.1.1.86). Catalysed by ketol-acid reductoisomerase: ABTJ_03232.
4. (R)-2,3-Dihydroxy-3-methylbutanoate <=> 3-Methyl-2-oxobutanoic acid. (R)-2,3-Dihydroxy-3-methylbutanoate <=> 3-Methyl-2-oxobutanoic acid + H2O (R04441, EC 4.2.1.9). Catalysed by dihydroxy-acid dehydratase: ABTJ_00027.
5. 3-Methyl-2-oxobutanoic acid <=> L-Valine. L-Valine + 2-Oxoglutarate <=> 3-Methyl-2-oxobutanoic acid + L-Glutamate (R01214, EC 2.6.1.42). Catalysed by branched-chain amino acid aminotransferase: ABTJ_00550.
6. New starting compound: 2-Oxobutanoate <=> (S)-2-Aceto-2-hydroxybutanoate. Pyruvate + 2-Oxobutanoate <=> (S)-2-Aceto-2-hydroxybutanoate + CO2 (R08648, EC 2.2.1.6). Catalysed by acetolactate synthase I/II/III large subunit: ABTJ_02853, ABTJ_03234; acetolactate synthase I/III small subunit: ABTJ_03233.
7. (S)-2-Aceto-2-hydroxybutanoate <=> (R)-3-Hydroxy-3-methyl-2-oxopentanoate (R05069, EC 1.1.1.86). Catalysed by ketol-acid reductoisomerase: ABTJ_03232.
8. (R)-3-Hydroxy-3-methyl-2-oxopentanoate => (R)-2,3-Dihydroxy-3-methylpentanoate. (R)-2,3-Dihydroxy-3-methylpentanoate + NADP+ <=> (R)-3-Hydroxy-3-methyl-2-oxopentanoate + NADPH + H+ (R05068, EC 1.1.1.86). Catalysed by ketol-acid reductoisomerase: ABTJ_03232.
9. (R)-2,3-Dihydroxy-3-methylpentanoate <=> (S)-3-Methyl-2-oxopentanoic acid. (R)-2,3-Dihydroxy-3-methylpentanoate <=> (S)-3-Methyl-2-oxopentanoic acid + H2O (R05070, EC 4.2.1.9). Catalysed by dihydroxy-acid dehydratase: ABTJ_00027.
10. (S)-3-Methyl-2-oxopentanoic acid <=> L-Isoleucine. L-Isoleucine + 2-Oxoglutarate <=> (S)-3-Methyl-2-oxopentanoic acid + L-Glutamate (R02199, EC 2.6.1.42). Catalysed by branched-chain amino acid aminotransferase: ABTJ_00550.

## Histidine biosynthesis, PRPP => histidine (module M00026, complete in this genome)
1. 5-Phospho-alpha-D-ribose 1-diphosphate <=> 1-(5-Phospho-D-ribosyl)-ATP. 1-(5-Phospho-D-ribosyl)-ATP + Diphosphate <=> ATP + 5-Phospho-alpha-D-ribose 1-diphosphate (R01071, EC 2.4.2.17). Catalysed by ATP phosphoribosyltransferase: ABTJ_03147; ATP phosphoribosyltransferase regulatory subunit: ABTJ_02552.
2. 1-(5-Phospho-D-ribosyl)-ATP <=> Phosphoribosyl-AMP. 1-(5-Phospho-D-ribosyl)-ATP + H2O <=> Phosphoribosyl-AMP + Diphosphate (R04035, EC 3.6.1.31). Catalysed by phosphoribosyl-AMP cyclohydrolase / phosphoribosyl-ATP pyrophosphohydrolase: ABTJ_03427.
3. Phosphoribosyl-AMP <=> 5-(5-Phospho-D-ribosylaminoformimino)-1-(5-phosphoribosyl)-imidazole-4-carboxamide. Phosphoribosyl-AMP + H2O <=> 5-(5-Phospho-D-ribosylaminoformimino)-1-(5-phosphoribosyl)-imidazole-4-carboxamide (R04037, EC 3.5.4.19). Catalysed by phosphoribosyl-AMP cyclohydrolase / phosphoribosyl-ATP pyrophosphohydrolase: ABTJ_03427.
4. 5-(5-Phospho-D-ribosylaminoformimino)-1-(5-phosphoribosyl)-imidazole-4-carboxamide <=> N-(5'-Phospho-D-1'-ribulosylformimino)-5-amino-1-(5''-phospho-D-ribosyl)-4-imidazolecarboxamide (R04640, EC 5.3.1.16). Catalysed by phosphoribosylformimino-5-aminoimidazole carboxamide ribotide isomerase: ABTJ_00251.
5. N-(5'-Phospho-D-1'-ribulosylformimino)-5-amino-1-(5''-phospho-D-ribosyl)-4-imidazolecarboxamide <=> D-erythro-1-(Imidazol-4-yl)glycerol 3-phosphate. N-(5'-Phospho-D-1'-ribulosylformimino)-5-amino-1-(5''-phospho-D-ribosyl)-4-imidazolecarboxamide + L-Glutamine <=> D-erythro-1-(Imidazol-4-yl)glycerol 3-phosphate + 1-(5'-Phosphoribosyl)-5-amino-4-imidazolecarboxamide + L-Glutamate (R04558, EC 4.3.2.10). Catalysed by imidazole glycerol-phosphate synthase subunit HisF: ABTJ_00244; imidazole glycerol-phosphate synthase subunit HisH: ABTJ_00254.
6. D-erythro-1-(Imidazol-4-yl)glycerol 3-phosphate <=> 3-(Imidazol-4-yl)-2-oxopropyl phosphate. D-erythro-1-(Imidazol-4-yl)glycerol 3-phosphate <=> 3-(Imidazol-4-yl)-2-oxopropyl phosphate + H2O (R03457, EC 4.2.1.19). Catalysed by imidazoleglycerol-phosphate dehydratase: ABTJ_00255.
7. 3-(Imidazol-4-yl)-2-oxopropyl phosphate <=> L-Histidinol phosphate. L-Histidinol phosphate + 2-Oxoglutarate <=> 3-(Imidazol-4-yl)-2-oxopropyl phosphate + L-Glutamate (R03243, EC 2.6.1.9). Catalysed by histidinol-phosphate aminotransferase: ABTJ_03145.
8. L-Histidinol phosphate <=> L-Histidinol. L-Histidinol phosphate + H2O <=> L-Histidinol + Orthophosphate (R03013, EC 3.1.3.15). Catalysed by histidinol-phosphatase: ABTJ_03364.
9. L-Histidinol <=> L-Histidinal. L-Histidinol + NAD+ <=> L-Histidinal + NADH + H+ (R03012, EC 1.1.1.23). Catalysed by histidinol dehydrogenase: ABTJ_03146.
10. L-Histidinal <=> L-Histidine. L-Histidinal + H2O + NAD+ <=> L-Histidine + NADH + H+ (R01163, EC 1.1.1.23). Catalysed by histidinol dehydrogenase: ABTJ_03146.

## Lysine biosynthesis, succinyl-DAP pathway, aspartate => lysine (module M00016, complete in this genome)
1. L-Aspartate <=> 4-Phospho-L-aspartate. ATP + L-Aspartate <=> ADP + 4-Phospho-L-aspartate (R00480, EC 2.7.2.4). Catalysed by aspartate kinase: ABTJ_02555.
2. 4-Phospho-L-aspartate <=> L-Aspartate 4-semialdehyde. L-Aspartate 4-semialdehyde + Orthophosphate + NADP+ <=> 4-Phospho-L-aspartate + NADPH + H+ (R02291, EC 1.2.1.11). Catalysed by aspartate-semialdehyde dehydrogenase: ABTJ_03347.
3. L-Aspartate 4-semialdehyde <=> (2S,4S)-4-Hydroxy-2,3,4,5-tetrahydrodipicolinate. L-Aspartate 4-semialdehyde + Pyruvate <=> (2S,4S)-4-Hydroxy-2,3,4,5-tetrahydrodipicolinate + H2O (R10147, EC 4.3.3.7). Catalysed by 4-hydroxy-tetrahydrodipicolinate synthase: ABTJ_00061, ABTJ_02893, ABTJ_03601.
4. (2S,4S)-4-Hydroxy-2,3,4,5-tetrahydrodipicolinate <=> 2,3,4,5-Tetrahydrodipicolinate. 2,3,4,5-Tetrahydrodipicolinate + NAD+ + H2O <=> (2S,4S)-4-Hydroxy-2,3,4,5-tetrahydrodipicolinate + NADH + H+ (R04198, EC 1.17.1.8). Catalysed by 4-hydroxy-tetrahydrodipicolinate reductase: ABTJ_00039. Alternatively: 2,3,4,5-Tetrahydrodipicolinate + NADP+ + H2O <=> (2S,4S)-4-Hydroxy-2,3,4,5-tetrahydrodipicolinate + NADPH + H+ (R04199, EC 1.17.1.8). Catalysed by 4-hydroxy-tetrahydrodipicolinate reductase: ABTJ_00039.
5. 2,3,4,5-Tetrahydrodipicolinate <=> N-Succinyl-2-L-amino-6-oxoheptanedioate. Succinyl-CoA + 2,3,4,5-Tetrahydrodipicolinate + H2O <=> CoA + N-Succinyl-2-L-amino-6-oxoheptanedioate (R04365, EC 2.3.1.117). Catalysed by 2,3,4,5-tetrahydropyridine-2,6-dicarboxylate N-succinyltransferase: ABTJ_00900.
6. N-Succinyl-2-L-amino-6-oxoheptanedioate <=> N-Succinyl-LL-2,6-diaminoheptanedioate. N-Succinyl-LL-2,6-diaminoheptanedioate + 2-Oxoglutarate <=> N-Succinyl-2-L-amino-6-oxoheptanedioate + L-Glutamate (R04475, EC 2.6.1.17). Catalysed by acetylornithine/N-succinyldiaminopimelate aminotransferase: ABTJ_01659; N-succinyldiaminopimelate aminotransferase: ABTJ_02198.
7. N-Succinyl-LL-2,6-diaminoheptanedioate <=> LL-2,6-Diaminoheptanedioate. N-Succinyl-LL-2,6-diaminoheptanedioate + H2O <=> Succinate + LL-2,6-Diaminoheptanedioate (R02734, EC 3.5.1.18). Catalysed by succinyl-diaminopimelate desuccinylase: ABTJ_00651.
8. LL-2,6-Diaminoheptanedioate <=> meso-2,6-Diaminoheptanedioate (R02735, EC 5.1.1.7). Catalysed by diaminopimelate epimerase: ABTJ_00841.
9. meso-2,6-Diaminoheptanedioate <=> L-Lysine. meso-2,6-Diaminoheptanedioate <=> L-Lysine + CO2 (R00451, EC 4.1.1.20). Catalysed by diaminopimelate decarboxylase: ABTJ_00840, ABTJ_03701.

## Heme biosynthesis, plants and bacteria, glutamate => heme (module M00121, complete in this genome)
1. L-Glutamate <=> L-Glutamyl-tRNA(Glu). tRNA(Glu) + L-Glutamate + ATP <=> L-Glutamyl-tRNA(Glu) + Diphosphate + AMP (R05578, EC 6.1.1.17). Catalysed by glutamyl-tRNA synthetase: ABTJ_00286.
2. L-Glutamyl-tRNA(Glu) <=> (S)-4-Amino-5-oxopentanoate. L-Glutamyl-tRNA(Glu) + NADPH + H+ <=> (S)-4-Amino-5-oxopentanoate + tRNA(Glu) + NADP+ (R04109, EC 1.2.1.70). Catalysed by glutamyl-tRNA reductase: ABTJ_02975.
3. (S)-4-Amino-5-oxopentanoate <=> 5-Aminolevulinate. 5-Aminolevulinate <=> (S)-4-Amino-5-oxopentanoate (R02272, EC 5.4.3.8). Catalysed by glutamate-1-semialdehyde 2,1-aminomutase: ABTJ_01043.
4. 5-Aminolevulinate <=> Porphobilinogen. 2 5-Aminolevulinate <=> Porphobilinogen + 2 H2O (R00036, EC 4.2.1.24). Catalysed by porphobilinogen synthase: ABTJ_02906.
5. Porphobilinogen <=> Hydroxymethylbilane. 4 Porphobilinogen + H2O <=> Hydroxymethylbilane + 4 Ammonia (R00084, EC 2.5.1.61). Catalysed by hydroxymethylbilane synthase: ABTJ_03512.
6. Hydroxymethylbilane <=> Uroporphyrinogen III. Hydroxymethylbilane <=> Uroporphyrinogen III + H2O (R03165, EC 4.2.1.75). Catalysed by uroporphyrinogen-III synthase: ABTJ_03511.
7. Uroporphyrinogen III <=> Coproporphyrinogen III. Uroporphyrinogen III <=> Coproporphyrinogen III + 4 CO2 (R03197, EC 4.1.1.37). Catalysed by uroporphyrinogen decarboxylase: ABTJ_01145, ABTJ_03697.
8. Coproporphyrinogen III <=> Protoporphyrinogen IX. Coproporphyrinogen III + Oxygen <=> Protoporphyrinogen IX + 2 CO2 + 2 H2O (R03220, EC 1.3.3.3). Catalysed by coproporphyrinogen III oxidase: ABTJ_00383.
9. Protoporphyrinogen IX <=> Protoporphyrin. Protoporphyrinogen IX + 3 Acceptor <=> Protoporphyrin + 3 Reduced acceptor (R12605, EC 1.3.99.-). Catalysed by protoporphyrinogen IX oxidase: ABTJ_02951.
10. Protoporphyrin <=> Heme. Protoporphyrin + Fe2+ <=> Heme + 2 H+ (R00310, EC 4.98.1.1). Catalysed by protoporphyrin/coproporphyrin ferrochelatase: ABTJ_03395.

## Pimeloyl-ACP biosynthesis, BioC-BioH pathway, malonyl-ACP => pimeloyl-ACP (module M00572, complete in this genome)
1. Malonyl-[acyl-carrier protein] <=> Malonyl-[acp] methyl ester. S-Adenosyl-L-methionine + Malonyl-[acyl-carrier protein] <=> S-Adenosyl-L-homocysteine + Malonyl-[acp] methyl ester (R09543, EC 2.1.1.197). Catalysed by malonyl-CoA O-methyltransferase: ABTJ_03005.
2. Malonyl-[acp] methyl ester <=> 3-Ketoglutaryl-[acp] methyl ester. Malonyl-[acp] methyl ester + Malonyl-[acyl-carrier protein] <=> 3-Ketoglutaryl-[acp] methyl ester + CO2 + Acyl-carrier protein (R10115, EC 2.3.1.179, 2.3.1.41). Catalysed by 3-oxoacyl-[acyl-carrier-protein] synthase I: ABTJ_02950, ABTJ_03254; 3-oxoacyl-[acyl-carrier-protein] synthase II: ABTJ_03251.
3. 3-Ketoglutaryl-[acp] methyl ester <=> 3-Hydroxyglutaryl-[acp] methyl ester. 3-Ketoglutaryl-[acp] methyl ester + NADPH + H+ <=> 3-Hydroxyglutaryl-[acp] methyl ester + NADP+ (R10116, EC 1.1.1.100). Catalysed by 3-oxoacyl-[acyl-carrier protein] reductase: ABTJ_01488, ABTJ_01738, ABTJ_02262, ABTJ_02995, ABTJ_03252.
4. 3-Hydroxyglutaryl-[acp] methyl ester <=> Enoylglutaryl-[acp] methyl ester. 3-Hydroxyglutaryl-[acp] methyl ester <=> Enoylglutaryl-[acp] methyl ester + H2O (R10117, EC 4.2.1.59). Catalysed by 3-hydroxyacyl-[acyl-carrier-protein] dehydratase: ABTJ_01621.
5. Enoylglutaryl-[acp] methyl ester <=> Glutaryl-[acp] methyl ester. Enoylglutaryl-[acp] methyl ester + NADPH + H+ <=> Glutaryl-[acp] methyl ester + NADP+ (R10118, EC 1.3.1.10). Catalysed by enoyl-[acyl-carrier protein] reductase I: ABTJ_03242.
6. Glutaryl-[acp] methyl ester <=> 3-Ketopimeloyl-[acp] methyl ester. Glutaryl-[acp] methyl ester + Malonyl-[acyl-carrier protein] <=> 3-Ketopimeloyl-[acp] methyl ester + CO2 + Acyl-carrier protein (R10119, EC 2.3.1.179, 2.3.1.41). Catalysed by 3-oxoacyl-[acyl-carrier-protein] synthase I: ABTJ_02950, ABTJ_03254; 3-oxoacyl-[acyl-carrier-protein] synthase II: ABTJ_03251.
7. 3-Ketopimeloyl-[acp] methyl ester <=> 3-Hydroxypimeloyl-[acp] methyl ester. 3-Ketopimeloyl-[acp] methyl ester + NADPH + H+ <=> 3-Hydroxypimeloyl-[acp] methyl ester + NADP+ (R10120, EC 1.1.1.100). Catalysed by 3-oxoacyl-[acyl-carrier protein] reductase: ABTJ_01488, ABTJ_01738, ABTJ_02262, ABTJ_02995, ABTJ_03252.
8. 3-Hydroxypimeloyl-[acp] methyl ester <=> Enoylpimeloyl-[acp] methyl ester. 3-Hydroxypimeloyl-[acp] methyl ester <=> Enoylpimeloyl-[acp] methyl ester + H2O (R10121, EC 4.2.1.59). Catalysed by 3-hydroxyacyl-[acyl-carrier-protein] dehydratase: ABTJ_01621.
9. Enoylpimeloyl-[acp] methyl ester <=> Pimeloyl-[acyl-carrier protein] methyl ester. Enoylpimeloyl-[acp] methyl ester + NADPH + H+ <=> Pimeloyl-[acyl-carrier protein] methyl ester + NADP+ (R10122, EC 1.3.1.10). Catalysed by enoyl-[acyl-carrier protein] reductase I: ABTJ_03242.
10. Pimeloyl-[acyl-carrier protein] methyl ester <=> Pimeloyl-[acyl-carrier protein]. Pimeloyl-[acyl-carrier protein] methyl ester + H2O <=> Pimeloyl-[acyl-carrier protein] + Methanol (R09725, EC 3.1.1.85). Catalysed by pimeloyl-[acyl-carrier protein] methyl ester esterase: ABTJ_03008.

## Gluconeogenesis, oxaloacetate => fructose-6P (module M00003, complete in this genome)
1. Oxaloacetate <=> Phosphoenolpyruvate. GTP + Oxaloacetate <=> GDP + Phosphoenolpyruvate + CO2 (R00431, EC 4.1.1.32). Catalysed by phosphoenolpyruvate carboxykinase (GTP): ABTJ_00800. Alternatively: ITP + Oxaloacetate <=> IDP + Phosphoenolpyruvate + CO2 (R00726, EC 4.1.1.32). Catalysed by phosphoenolpyruvate carboxykinase (GTP): ABTJ_00800.
2. Phosphoenolpyruvate <=> 2-Phospho-D-glycerate. 2-Phospho-D-glycerate <=> Phosphoenolpyruvate + H2O (R00658, EC 4.2.1.11). Catalysed by enolase 1/2/3: ABTJ_01702.
3. 2-Phospho-D-glycerate <=> 3-Phospho-D-glycerate (R01518, EC 5.4.2.12). Catalysed by 2,3-bisphosphoglycerate-independent phosphoglycerate mutase: ABTJ_03542.
4. 3-Phospho-D-glycerate <=> 3-Phospho-D-glyceroyl phosphate. ATP + 3-Phospho-D-glycerate <=> ADP + 3-Phospho-D-glyceroyl phosphate (R01512, EC 2.7.2.3). Catalysed by phosphoglycerate kinase: ABTJ_02118.
5. 3-Phospho-D-glyceroyl phosphate <=> D-Glyceraldehyde 3-phosphate. D-Glyceraldehyde 3-phosphate + Orthophosphate + NAD+ <=> 3-Phospho-D-glyceroyl phosphate + NADH + H+ (R01061, EC 1.2.1.12). Catalysed by glyceraldehyde 3-phosphate dehydrogenase (phosphorylating): ABTJ_00936, ABTJ_02553.
6. D-Glyceraldehyde 3-phosphate <=> Glycerone phosphate (R01015, EC 5.3.1.1). Catalysed by triosephosphate isomerase (TIM): ABTJ_03444.
7. Glycerone phosphate + D-Glyceraldehyde 3-phosphate <=> D-Fructose 1,6-bisphosphate. D-Fructose 1,6-bisphosphate <=> Glycerone phosphate + D-Glyceraldehyde 3-phosphate (R01068, EC 4.1.2.13). Catalysed by fructose-bisphosphate aldolase, class II: ABTJ_02116.
8. D-Fructose 1,6-bisphosphate <=> D-Fructose 6-phosphate. D-Fructose 1,6-bisphosphate + H2O <=> D-Fructose 6-phosphate + Orthophosphate (R00762, EC 3.1.3.11). Catalysed by fructose-1,6-bisphosphatase I: ABTJ_00876.

## Methylcitrate cycle (module M00982, complete in this genome)
1. Oxaloacetate + Propanoyl-CoA <=> 2-Methylcitrate. 2-Methylcitrate + CoA <=> Propanoyl-CoA + Oxaloacetate + H2O (R00931, EC 2.3.3.5). Catalysed by 2-methylcitrate synthase: ABTJ_03735.
2. 2-Methylcitrate <=> 2-Methyl-trans-aconitate. 2-Methylcitrate <=> 2-Methyl-trans-aconitate + H2O (R11263, EC 4.2.1.117). Catalysed by 2-methylcitrate dehydratase (2-methyl-trans-aconitate forming): ABTJ_03734.
3. 2-Methyl-trans-aconitate <=> (Z)-But-2-ene-1,2,3-tricarboxylate (R11264, EC 5.3.3.-). Catalysed by 2-methylaconitate isomerase: ABTJ_00701.
4. (Z)-But-2-ene-1,2,3-tricarboxylate <=> (2S,3R)-3-Hydroxybutane-1,2,3-tricarboxylate. (2S,3R)-3-Hydroxybutane-1,2,3-tricarboxylate <=> (Z)-But-2-ene-1,2,3-tricarboxylate + H2O (R04425, EC 4.2.1.99). Catalysed by aconitate hydratase 2 / 2-methylisocitrate dehydratase: ABTJ_01414; aconitate hydratase A / 2-methylisocitrate dehydratase: ABTJ_03223.
5. (2S,3R)-3-Hydroxybutane-1,2,3-tricarboxylate <=> Succinate. (2S,3R)-3-Hydroxybutane-1,2,3-tricarboxylate <=> Pyruvate + Succinate (R00409, EC 4.1.3.30). Catalysed by isocitrate/methylisocitrate lyase: ABTJ_02803; methylisocitrate lyase: ABTJ_03736.
6. Succinate <=> Fumarate. Reaction R02164 (ABTJ_00754, ABTJ_00755, ABTJ_00752, ABTJ_00753), as in step 8 of module M00009.
7. Fumarate <=> (S)-Malate. Reaction R01082 (ABTJ_03293, ABTJ_01598), as in step 9 of module M00009.
8. (S)-Malate <=> Oxaloacetate. Reaction R00342 (ABTJ_00472), as in step 10 of module M00009. Alternatively: Reaction R00361 (ABTJ_02885), as in step 10 of module M00009.

## Deoxyribonucleotide biosynthesis, ADP/GDP/CDP/UDP => dATP/dGTP/dCTP/dUTP (module M00053, complete in this genome)
1. ADP <=> dADP. dADP + Thioredoxin disulfide + H2O <=> Thioredoxin + ADP (R02017, EC 1.17.4.1). Catalysed by ribonucleoside-diphosphate reductase alpha chain: ABTJ_03068, ABTJ_p2040; ribonucleoside-diphosphate reductase beta chain: ABTJ_03070, ABTJ_p2041.
2. dADP <=> dATP. ATP + dADP <=> ADP + dATP (R01137, EC 2.7.4.6). Catalysed by nucleoside-diphosphate kinase: ABTJ_03277.
3. New starting compound: GDP <=> dGDP. dGDP + Thioredoxin disulfide + H2O <=> GDP + Thioredoxin (R02019, EC 1.17.4.1). Catalysed by ribonucleoside-diphosphate reductase alpha chain: ABTJ_03068, ABTJ_p2040; ribonucleoside-diphosphate reductase beta chain: ABTJ_03070, ABTJ_p2041.
4. dGDP <=> dGTP. ATP + dGDP <=> ADP + dGTP (R01857, EC 2.7.4.6). Catalysed by nucleoside-diphosphate kinase: ABTJ_03277.
5. New starting compound: CDP <=> dCDP. dCDP + Thioredoxin disulfide + H2O <=> Thioredoxin + CDP (R02024, EC 1.17.4.1). Catalysed by ribonucleoside-diphosphate reductase alpha chain: ABTJ_03068, ABTJ_p2040; ribonucleoside-diphosphate reductase beta chain: ABTJ_03070, ABTJ_p2041.
6. dCDP <=> dCTP. ATP + dCDP <=> ADP + dCTP (R02326, EC 2.7.4.6). Catalysed by nucleoside-diphosphate kinase: ABTJ_03277.
7. New starting compound: UDP <=> dUDP. dUDP + Thioredoxin disulfide + H2O <=> Thioredoxin + UDP (R02018, EC 1.17.4.1). Catalysed by ribonucleoside-diphosphate reductase alpha chain: ABTJ_03068, ABTJ_p2040; ribonucleoside-diphosphate reductase beta chain: ABTJ_03070, ABTJ_p2041.
8. dUDP <=> dUTP. ATP + dUDP <=> ADP + dUTP (R02331, EC 2.7.4.6). Catalysed by nucleoside-diphosphate kinase: ABTJ_03277.

## Benzoate degradation, benzoate => catechol / methylbenzoate => methylcatechol (module M00551, complete in this genome)
1. Benzoate <=> (1R,6S)-1,6-Dihydroxycyclohexa-2,4-diene-1-carboxylate. Benzoate + NADH + H+ + Oxygen <=> (1R,6S)-1,6-Dihydroxycyclohexa-2,4-diene-1-carboxylate + NAD+ (R05621, EC 1.14.12.10). Catalysed by benzoate/toluate 1,2-dioxygenase subunit alpha: ABTJ_02514; benzoate/toluate 1,2-dioxygenase subunit beta: ABTJ_02515; benzoate/toluate 1,2-dioxygenase reductase component: ABTJ_02516.
2. (1R,6S)-1,6-Dihydroxycyclohexa-2,4-diene-1-carboxylate <=> Catechol. (1R,6S)-1,6-Dihydroxycyclohexa-2,4-diene-1-carboxylate + NAD+ <=> Catechol + NADH + CO2 + H+ (R00813, EC 1.3.1.25). Catalysed by dihydroxycyclohexadiene carboxylate dehydrogenase: ABTJ_02517.
3. New starting compound: Toluate <=> cis-1,2-Dihydroxy-4-methylcyclohexa-3,5-diene-1-carboxylate. Toluate + Oxygen + NADH + H+ <=> cis-1,2-Dihydroxy-4-methylcyclohexa-3,5-diene-1-carboxylate + NAD+ (R05290, EC 1.14.12.-). Catalysed by benzoate/toluate 1,2-dioxygenase subunit alpha: ABTJ_02514; benzoate/toluate 1,2-dioxygenase subunit beta: ABTJ_02515; benzoate/toluate 1,2-dioxygenase reductase component: ABTJ_02516.
4. cis-1,2-Dihydroxy-4-methylcyclohexa-3,5-diene-1-carboxylate <=> 4-Methylcatechol. cis-1,2-Dihydroxy-4-methylcyclohexa-3,5-diene-1-carboxylate + NAD+ <=> 4-Methylcatechol + CO2 + NADH + H+ (R05292, EC 1.3.1.67). Catalysed by dihydroxycyclohexadiene carboxylate dehydrogenase: ABTJ_02517.
5. New starting compound: o-Toluate <=> 1,2-Dihydroxy-6-methylcyclohexa-3,5-dienecarboxylate. o-Toluate + Oxygen + NADH + H+ <=> 1,2-Dihydroxy-6-methylcyclohexa-3,5-dienecarboxylate + NAD+ (R05428, EC 1.14.12.-). Catalysed by benzoate/toluate 1,2-dioxygenase subunit alpha: ABTJ_02514; benzoate/toluate 1,2-dioxygenase subunit beta: ABTJ_02515; benzoate/toluate 1,2-dioxygenase reductase component: ABTJ_02516.
6. 1,2-Dihydroxy-6-methylcyclohexa-3,5-dienecarboxylate <=> 2,3-Dihydroxytoluene. 1,2-Dihydroxy-6-methylcyclohexa-3,5-dienecarboxylate + NAD+ <=> 2,3-Dihydroxytoluene + NADH + CO2 + H+ (R05314, EC 1.3.1.68). Catalysed by dihydroxycyclohexadiene carboxylate dehydrogenase: ABTJ_02517.
7. New starting compound: m-Methylbenzoate <=> 1,6-Dihydroxy-5-methylcyclohexa-2,4-dienecarboxylate. m-Methylbenzoate + NADH + Oxygen + H+ <=> 1,6-Dihydroxy-5-methylcyclohexa-2,4-dienecarboxylate + NAD+ (R05665, EC 1.14.12.-). Catalysed by benzoate/toluate 1,2-dioxygenase subunit alpha: ABTJ_02514; benzoate/toluate 1,2-dioxygenase subunit beta: ABTJ_02515; benzoate/toluate 1,2-dioxygenase reductase component: ABTJ_02516.
8. 1,6-Dihydroxy-5-methylcyclohexa-2,4-dienecarboxylate <=> 2,3-Dihydroxytoluene. 1,6-Dihydroxy-5-methylcyclohexa-2,4-dienecarboxylate + NAD+ <=> 2,3-Dihydroxytoluene + CO2 + NADH + H+ (R05309, EC 1.3.1.-). Catalysed by dihydroxycyclohexadiene carboxylate dehydrogenase: ABTJ_02517.

## Siroheme biosynthesis, glutamyl-tRNA => siroheme (module M00846, complete in this genome)
1. L-Glutamyl-tRNA(Glu) <=> (S)-4-Amino-5-oxopentanoate. Reaction R04109 (ABTJ_02975), as in step 2 of module M00121.
2. (S)-4-Amino-5-oxopentanoate <=> 5-Aminolevulinate. Reaction R02272 (ABTJ_01043), as in step 3 of module M00121.
3. 5-Aminolevulinate <=> Porphobilinogen. Reaction R00036 (ABTJ_02906), as in step 4 of module M00121.
4. Porphobilinogen <=> Hydroxymethylbilane. Reaction R00084 (ABTJ_03512), as in step 5 of module M00121.
5. Hydroxymethylbilane <=> Uroporphyrinogen III. Reaction R03165 (ABTJ_03511), as in step 6 of module M00121.
6. Uroporphyrinogen III <=> Precorrin 2. 2 S-Adenosyl-L-methionine + Uroporphyrinogen III <=> 2 S-Adenosyl-L-homocysteine + Precorrin 2 (R03194, EC 2.1.1.107). Catalysed by uroporphyrin-III C-methyltransferase / precorrin-2 dehydrogenase / sirohydrochlorin ferrochelatase: ABTJ_00736.
7. Precorrin 2 <=> Sirohydrochlorin. Precorrin 2 + NAD+ <=> Sirohydrochlorin + NADH + H+ (R03947, EC 1.3.1.76). Catalysed by uroporphyrin-III C-methyltransferase / precorrin-2 dehydrogenase / sirohydrochlorin ferrochelatase: ABTJ_00736.
8. Sirohydrochlorin <=> Siroheme. Siroheme + 2 H+ <=> Fe2+ + Sirohydrochlorin (R02864, EC 4.99.1.4). Catalysed by uroporphyrin-III C-methyltransferase / precorrin-2 dehydrogenase / sirohydrochlorin ferrochelatase: ABTJ_00736.

## PreQ1 biosynthesis, GTP => 7-Aminomethyl-7-deazaguanine (module M00988, complete in this genome)
1. GTP <=> Formamidopyrimidine nucleoside triphosphate. Reaction R00428 (ABTJ_01152), as in step 1 of module M00126.
2. Formamidopyrimidine nucleoside triphosphate <=> 2,5-Diaminopyrimidine nucleoside triphosphate. Reaction R05046 (ABTJ_01152), as in step 2 of module M00126.
3. 2,5-Diaminopyrimidine nucleoside triphosphate <=> 2,5-Diamino-6-(5'-triphosphoryl-3',4'-trihydroxy-2'-oxopentyl)-amino-4-oxopyrimidine. Reaction R05048 (ABTJ_01152), as in step 3 of module M00126.
4. 2,5-Diamino-6-(5'-triphosphoryl-3',4'-trihydroxy-2'-oxopentyl)-amino-4-oxopyrimidine <=> 7,8-Dihydroneopterin 3'-triphosphate. Reaction R04639 (ABTJ_01152), as in step 4 of module M00126.
5. 7,8-Dihydroneopterin 3'-triphosphate <=> 6-Carboxy-5,6,7,8-tetrahydropterin. 7,8-Dihydroneopterin 3'-triphosphate + H2O <=> 6-Carboxy-5,6,7,8-tetrahydropterin + Acetaldehyde + Triphosphate (R09959, EC 4.1.2.50). Catalysed by 6-pyruvoyltetrahydropterin/6-carboxytetrahydropterin synthase: ABTJ_02094.
6. 6-Carboxy-5,6,7,8-tetrahydropterin <=> 7-Carboxy-7-carbaguanine. 6-Carboxy-5,6,7,8-tetrahydropterin <=> 7-Carboxy-7-carbaguanine + Ammonia (R10002, EC 4.3.99.3). Catalysed by 7-carboxy-7-deazaguanine synthase: ABTJ_00899.
7. 7-Carboxy-7-carbaguanine <=> 7-Cyano-7-carbaguanine. 2 ATP + Ammonia + 7-Carboxy-7-carbaguanine <=> 2 AMP + 2 Diphosphate + 7-Cyano-7-carbaguanine (R09978, EC 6.3.4.20). Catalysed by 7-cyano-7-deazaguanine synthase: ABTJ_00898.
8. 7-Cyano-7-carbaguanine <=> 7-Aminomethyl-7-carbaguanine. 7-Aminomethyl-7-carbaguanine + 2 NADP+ <=> 7-Cyano-7-carbaguanine + 2 NADPH + 2 H+ (R07605, EC 1.7.1.13). Catalysed by 7-cyano-7-deazaguanine reductase: ABTJ_01203.

## Shikimate pathway, phosphoenolpyruvate + erythrose-4P => chorismate (module M00022, complete in this genome)
1. Phosphoenolpyruvate + D-Erythrose 4-phosphate <=> 2-Dehydro-3-deoxy-D-arabino-heptonate 7-phosphate. Phosphoenolpyruvate + D-Erythrose 4-phosphate + H2O <=> 2-Dehydro-3-deoxy-D-arabino-heptonate 7-phosphate + Orthophosphate (R01826, EC 2.5.1.54). Catalysed by 3-deoxy-7-phosphoheptulonate synthase: ABTJ_01691, ABTJ_02016.
2. 2-Dehydro-3-deoxy-D-arabino-heptonate 7-phosphate <=> 3-Dehydroquinate. 2-Dehydro-3-deoxy-D-arabino-heptonate 7-phosphate <=> 3-Dehydroquinate + Orthophosphate (R03083, EC 4.2.3.4). Catalysed by 3-dehydroquinate synthase: ABTJ_00304.
3. 3-Dehydroquinate <=> 3-Dehydroshikimate. 3-Dehydroquinate <=> 3-Dehydroshikimate + H2O (R03084, EC 4.2.1.10). Catalysed by 3-dehydroquinate dehydratase I: ABTJ_01715; 3-dehydroquinate dehydratase II: ABTJ_01575.
4. 3-Dehydroshikimate <=> Shikimate. Shikimate + NADP+ <=> 3-Dehydroshikimate + NADPH + H+ (R02413, EC 1.1.1.25). Catalysed by shikimate dehydrogenase: ABTJ_00382.
5. Shikimate <=> Shikimate 3-phosphate. ATP + Shikimate <=> ADP + Shikimate 3-phosphate (R02412, EC 2.7.1.71). Catalysed by shikimate kinase: ABTJ_00303.
6. Shikimate 3-phosphate <=> 5-O-(1-Carboxyvinyl)-3-phosphoshikimate. Phosphoenolpyruvate + Shikimate 3-phosphate <=> Orthophosphate + 5-O-(1-Carboxyvinyl)-3-phosphoshikimate (R03460, EC 2.5.1.19). Catalysed by cyclohexadieny/prephenate dehydrogenase / 3-phosphoshikimate 1-carboxyvinyltransferase: ABTJ_01244.
7. 5-O-(1-Carboxyvinyl)-3-phosphoshikimate <=> Chorismate. 5-O-(1-Carboxyvinyl)-3-phosphoshikimate <=> Chorismate + Orthophosphate (R01714, EC 4.2.3.5). Catalysed by chorismate synthase: ABTJ_01978.

## UDP-MurNAc biosynthesis, Fru-6P => UDP-MurNAc (module M00995, complete in this genome)
1. D-Fructose 6-phosphate <=> D-Glucosamine 6-phosphate. L-Glutamine + D-Fructose 6-phosphate <=> L-Glutamate + D-Glucosamine 6-phosphate (R00768, EC 2.6.1.16). Catalysed by glutamine---fructose-6-phosphate transaminase (isomerizing): ABTJ_00085.
2. D-Glucosamine 6-phosphate <=> alpha-D-Glucosamine 1-phosphate. alpha-D-Glucosamine 1-phosphate <=> D-Glucosamine 6-phosphate (R02060, EC 5.4.2.10). Catalysed by phosphoglucosamine mutase: ABTJ_00164, ABTJ_03575.
3. alpha-D-Glucosamine 1-phosphate <=> N-Acetyl-alpha-D-glucosamine 1-phosphate. Acetyl-CoA + alpha-D-Glucosamine 1-phosphate <=> CoA + N-Acetyl-alpha-D-glucosamine 1-phosphate (R05332, EC 2.3.1.157). Catalysed by bifunctional UDP-N-acetylglucosamine pyrophosphorylase / glucosamine-1-phosphate N-acetyltransferase: ABTJ_00086.
4. N-Acetyl-alpha-D-glucosamine 1-phosphate <=> UDP-N-acetyl-alpha-D-glucosamine. UTP + N-Acetyl-alpha-D-glucosamine 1-phosphate <=> Diphosphate + UDP-N-acetyl-alpha-D-glucosamine (R00416, EC 2.7.7.23). Catalysed by bifunctional UDP-N-acetylglucosamine pyrophosphorylase / glucosamine-1-phosphate N-acetyltransferase: ABTJ_00086.
5. UDP-N-acetyl-alpha-D-glucosamine <=> UDP-N-acetyl-3-(1-carboxyvinyl)-D-glucosamine. Phosphoenolpyruvate + UDP-N-acetyl-alpha-D-glucosamine <=> UDP-N-acetyl-3-(1-carboxyvinyl)-D-glucosamine + Orthophosphate (R00660, EC 2.5.1.7). Catalysed by UDP-N-acetylglucosamine 1-carboxyvinyltransferase: ABTJ_03148.
6. UDP-N-acetyl-3-(1-carboxyvinyl)-D-glucosamine <=> UDP-N-acetylmuramate. UDP-N-acetylmuramate + NAD+ <=> UDP-N-acetyl-3-(1-carboxyvinyl)-D-glucosamine + NADH + H+ (R03191, EC 1.3.1.98). Catalysed by UDP-N-acetylmuramate dehydrogenase: ABTJ_01500. Alternatively: UDP-N-acetylmuramate + NADP+ <=> UDP-N-acetyl-3-(1-carboxyvinyl)-D-glucosamine + NADPH + H+ (R03192, EC 1.3.1.98). Catalysed by UDP-N-acetylmuramate dehydrogenase: ABTJ_01500.
